Fatty Acid Degradation in Teredinibacter turnerae T7901
Subsystem of KBase model GCF_000023025.1, a genome-scale metabolic model of Teredinibacter turnerae T7901. It holds 4 reactions and 5 genes.
The model file names no subsystems; reactions are grouped by the subsystem or pathway that their identifiers have in BiGG, VMH, KEGG or MetaCyc, so a group may be only a fragment of its pathway.

reaction | equation | compartment | EC | gene rule | PMID
rxn01451_c0: (S)-3-Hydroxybutanoyl-CoA:NAD+ oxidoreductase | NAD + (S)-3-Hydroxybutyryl-CoA <=> NADH + H+ + Acetoacetyl-CoA | cytosol | 1.1.1.211, 1.1.1.35 | TERTU_RS07180 and TERTU_RS00810 | -
rxn00178_c0: Acetyl-CoA:acetyl-CoA C-acetyltransferase | 2 Acetyl-CoA <=> CoA + Acetoacetyl-CoA | cytosol | 2.3.1.9 | (TERTU_RS07185 and TERTU_RS16270) or (TERTU_RS07185 and TERTU_RS16270) | -
rxn02345_c0: (S)-3-Hydroxybutanoyl-CoA 3-epimerase | (S)-3-Hydroxybutyryl-CoA <=> (R)-3-Hydroxybutanoyl-CoA | cytosol | 5.1.2.3 | TERTU_RS07180 | -
rxn02167_c0: (S)-3-Hydroxybutanoyl-CoA hydro-lyase | (S)-3-Hydroxybutyryl-CoA <=> H2O + Crotonyl-CoA | cytosol | 4.2.1.-, 4.2.1.17, 4.2.1.55 | TERTU_RS07180 and TERTU_RS13060 | -

Genes: TERTU_RS07180, TERTU_RS00810, TERTU_RS07185, TERTU_RS16270, TERTU_RS13060